Pseudomonas_E_sp__S3_bc03__testmultiplegenomes_RAST_fbamodel_SEED_model (TheMEMOLab/SalmonMicrobialGenomeAtlas_SMGA): Pantothenate and CoA biosynthesis
Organism: an organism or community that the file does not name
14 reactions and 11 genes.
The model file names no subsystems; reactions are grouped by the subsystem or pathway that their identifiers have in BiGG, VMH, KEGG or MetaCyc, so a group may be only a fragment of its pathway.

1. ATP:pantothenate 4'-phosphotransferase, EC 2.7.1.33
   ATP + PAN → ADP + H+ + 4-phosphopantothenate  (cytosol_0)
   Genes: Pseudomonas_E_sp._S3_bc03__testmultiplegenomes.RAST.CDS.3431

2. 4 Phosphopantothenate L cysteine ligase, EC 6.3.2.5
   CTP + L-Cysteine + 4-phosphopantothenate → PPi + CMP + 2 H+ + (R)-4'-Phosphopantothenoyl-L-cysteine  (cytosol_0)
   Genes: Pseudomonas_E_sp._S3_bc03__testmultiplegenomes.RAST.CDS.2967

3. N-[(R)-4'-Phosphopantothenoyl]-L-cysteine carboxy-lyase, EC 4.1.1.36
   H+ + (R)-4'-Phosphopantothenoyl-L-cysteine → CO2 + Phosphopantetheine  (cytosol_0)
   Genes: Pseudomonas_E_sp._S3_bc03__testmultiplegenomes.RAST.CDS.2967

4. ATP:pantetheine-4'-phosphate adenylyltransferase, EC 2.7.7.3
   ATP + Phosphopantetheine → PPi + Dephospho-CoA  (cytosol_0)
   Genes: Pseudomonas_E_sp._S3_bc03__testmultiplegenomes.RAST.CDS.3165

5. ATP:dephospho-CoA 3'-phosphotransferase, EC 2.7.1.24
   ATP + Dephospho-CoA → ADP + CoA + H+  (cytosol_0)
   Genes: Pseudomonas_E_sp._S3_bc03__testmultiplegenomes.RAST.CDS.3711

6. 4 Phosphopantothenate L cysteine ligase, EC 6.3.2.5, 6.3.2.51
   ATP + L-Cysteine + 4-phosphopantothenate → PPi + AMP + 2 H+ + (R)-4'-Phosphopantothenoyl-L-cysteine  (cytosol_0)
   Genes: Pseudomonas_E_sp._S3_bc03__testmultiplegenomes.RAST.CDS.2967

7. ATP:pantothenate 4'-phosphotransferase, EC 2.7.1.33
   ATP + N-Pantothenoylcysteine → ADP + H+ + (R)-4'-Phosphopantothenoyl-L-cysteine  (cytosol_0)
   Genes: Pseudomonas_E_sp._S3_bc03__testmultiplegenomes.RAST.CDS.3431

8. Pantoate NADP plus 2 oxidoreductase, EC 1.1.1.169
   NADP + Pantoate ⇌ NADPH + H+ + 2-Dehydropantoate  (cytosol_0)
   Genes: Pseudomonas_E_sp._S3_bc03__testmultiplegenomes.RAST.CDS.4182 or Pseudomonas_E_sp._S3_bc03__testmultiplegenomes.RAST.CDS.4763

9. 5 10 Methylenetetrahydrofolate 3 methyl 2 oxobutanoate hydroxymethyltransferase, EC 2.1.2.11
   H2O + 3-Methyl-2-oxobutanoate + 5-10-Methylenetetrahydrofolate ⇌ Tetrahydrofolate + 2-Dehydropantoate  (cytosol_0)
   Genes: Pseudomonas_E_sp._S3_bc03__testmultiplegenomes.RAST.CDS.3725

10. ATP:pantothenate 4'-phosphotransferase, EC 2.7.1.33, 2.7.1.34
   ATP + Pantetheine → ADP + H+ + Phosphopantetheine  (cytosol_0)
   Genes: Pseudomonas_E_sp._S3_bc03__testmultiplegenomes.RAST.CDS.3431

11. 2,3-Dihydroxy-3-methylbutanoate:NADP+ oxidoreductase (isomerizing), EC 1.1.1.86
   NADPH + H+ + ALCTT ⇌ NADP + 2,3-Dihydroxy-isovalerate  (cytosol_0)
   Genes: Pseudomonas_E_sp._S3_bc03__testmultiplegenomes.RAST.CDS.3753

12. 2,3-Dihydroxy-3-methylbutanoate hydro-lyase, EC 4.2.1.9
   2,3-Dihydroxy-isovalerate → H2O + 3-Methyl-2-oxobutanoate  (cytosol_0)
   Genes: Pseudomonas_E_sp._S3_bc03__testmultiplegenomes.RAST.CDS.3154

13. [Acyl-carrier-protein] 4'-pantetheine-phosphohydrolase, EC 3.1.4.14
   H2O + ACP → 2 H+ + Phosphopantetheine + apo-ACP  (cytosol_0)
   Genes: Pseudomonas_E_sp._S3_bc03__testmultiplegenomes.RAST.CDS.1376

14. CoA:apo-[acyl-carrier-protein] pantetheinephosphotransferase, EC 2.7.8.-, 2.7.8.7
   CoA + apo-ACP ⇌ Adenosine 3-5-bisphosphate + ACP  (cytosol_0)
   Genes: Pseudomonas_E_sp._S3_bc03__testmultiplegenomes.RAST.CDS.4491

Genes: Pseudomonas_E_sp._S3_bc03__testmultiplegenomes.RAST.CDS.2967, Pseudomonas_E_sp._S3_bc03__testmultiplegenomes.RAST.CDS.3154, Pseudomonas_E_sp._S3_bc03__testmultiplegenomes.RAST.CDS.3711, Pseudomonas_E_sp._S3_bc03__testmultiplegenomes.RAST.CDS.3165, Pseudomonas_E_sp._S3_bc03__testmultiplegenomes.RAST.CDS.1376, Pseudomonas_E_sp._S3_bc03__testmultiplegenomes.RAST.CDS.4491, Pseudomonas_E_sp._S3_bc03__testmultiplegenomes.RAST.CDS.3431, Pseudomonas_E_sp._S3_bc03__testmultiplegenomes.RAST.CDS.4182, Pseudomonas_E_sp._S3_bc03__testmultiplegenomes.RAST.CDS.4763, Pseudomonas_E_sp._S3_bc03__testmultiplegenomes.RAST.CDS.3725, Pseudomonas_E_sp._S3_bc03__testmultiplegenomes.RAST.CDS.3753